Pathway: Starch and sucrose metabolism - Streptomyces sp. CB09001
KEGG pathway stcb00500
Organism: Streptomyces sp. CB09001
Derived from the reference map by orthology, which does not show that the pathway is active here.
Only part of this genome's gene assignments is listed here.
Class: Metabolism > Carbohydrate metabolism

Reactions
* Starch => D-Glucose 1-phosphate. Starch + Orthophosphate <=> Amylose + D-Glucose 1-phosphate (R02111, EC 2.4.1.1). Catalysed by 4-alpha-glucanotransferase: malQ (C4J65_10275).
* Maltose => D-Glucose + Amylose. Amylose + n D-Glucose <=> n Maltose (R05196, EC 2.4.1.25). Catalysed by 4-alpha-glucanotransferase: malQ.
